One subsystem of AGORA2 Shigella flexneri SFJ17B, a genome-scale metabolic model of Shigella flexneri SFJ17B, version 2.01: 189 reactions and 25 genes (part 2 of 2).

98. anteisoheptadecanoyl-Phosphatidylglycerophosphate phosphohydrolase, EC 3.1.3.27
   H2O + Phosphatidylglycerophosphate (14-methyl-hexadecanoyl, anteiso-C17) => Phosphatidylglycerol (14-methyl-hexadecanoyl, anteiso-C17) + phosphate  (cytosol)
   Genes: SFJ1713_RS01970 or SFJ1713_RS07210
   MetaNetX MNXR28723

99. anteisoheptadecanoyl-CDPdiacylglycerol-serine O-phosphatidyltransferase, EC 2.7.8.8
   CDP-1,2-dianteisoheptadecanoylglycerol (14-methyl-hexadecanoyl, anteiso-C17) + L-serine => CMP + H+ + Phosphatidylserine (14-methyl-hexadecanoyl, anteiso-C17)  (cytosol)
   Genes: SFJ1713_RS15110
   MetaNetX MNXR28684

100. anteisoheptadecanoyl-phosphatidylserine decarboxylase, EC 4.1.1.65
   H+ + Phosphatidylserine (14-methyl-hexadecanoyl, anteiso-C17) => CO2 + Phosphatidylethanolamine (14-methyl-hexadecanoyl, anteiso-C17)  (cytosol)
   Genes: SFJ1713_RS24240
   MetaNetX MNXR28690

101. isotetradecanoyl-glycerol-3-phosphate O-acyltransferase, EC 2.3.1.15
   Glycerol 3-phosphate + H+ + fa1coa,Iso-C14:0 CoA Isotetradecanoyl-CoA => 1-isotetradecanoyl-sn-glycerol 3-phosphate (12-methyl-tridecanoyl, iso-C14) + CoA  (cytosol)
   Genes: SFJ1713_RS23535 or (SFJ1713_RS17680 and SFJ1713_RS06090)
   MetaNetX MNXR28664

102. isotetradecanoyl-1-acylglycerol-3-phosphate O-acyltransferase, EC 2.3.1.51
   1-isotetradecanoyl-sn-glycerol 3-phosphate (12-methyl-tridecanoyl, iso-C14) + fa1coa,Iso-C14:0 CoA Isotetradecanoyl-CoA => CoA + H+ + 1,2-diisotetradecanoyl-sn-glycerol 3-phosphate (12-methyl-tridecanoyl, iso-C14)  (cytosol)
   Genes: SFJ1713_RS17445
   MetaNetX MNXR28673

103. isotetradecanoyl-phosphatidate cytidylyltransferase, EC 2.7.7.41
   CTP + H+ + 1,2-diisotetradecanoyl-sn-glycerol 3-phosphate (12-methyl-tridecanoyl, iso-C14) => CDP-1,2-diisotetradecanoylglycerol (12-methyl-tridecanoyl, iso-C14) + Diphosphate  (cytosol)
   Genes: SFJ1713_RS00860 or SFJ1713_RS07600
   MetaNetX MNXR80503

104. isotetradecanoyl-CDPdiacylglycerolsn-glycerol-3-phosphate 3-phosphatidyltransferase, EC 2.7.8.5
   CDP-1,2-diisotetradecanoylglycerol (12-methyl-tridecanoyl, iso-C14) + Glycerol 3-phosphate => CMP + H+ + Phosphatidylglycerophosphate (12-methyltridecanoyl, iso-C14)  (cytosol)
   Genes: SFJ1713_RS11160
   MetaNetX MNXR28718

105. isotetradecanoyl-Phosphatidylglycerophosphate phosphohydrolase, EC 3.1.3.27
   H2O + Phosphatidylglycerophosphate (12-methyltridecanoyl, iso-C14) => Phosphatidylglycerol (12-methyltridecanoyl, iso-C14) + phosphate  (cytosol)
   Genes: SFJ1713_RS01970 or SFJ1713_RS07210
   MetaNetX MNXR28724

106. isotetradecanoyl-CDPdiacylglycerol-serine O-phosphatidyltransferase, EC 2.7.8.8
   CDP-1,2-diisotetradecanoylglycerol (12-methyl-tridecanoyl, iso-C14) + L-serine => CMP + H+ + Phosphatidylserine (12-methyl-tridecanoyl, iso-C14)  (cytosol)
   Genes: SFJ1713_RS15110
   MetaNetX MNXR28685

107. isotetradecanoyl-phosphatidylserine decarboxylase, EC 4.1.1.65
   H+ + Phosphatidylserine (12-methyl-tridecanoyl, iso-C14) => CO2 + Phosphatidylethanolamine (12-methyl-tridecanoyl, iso-C14)  (cytosol)
   Genes: SFJ1713_RS24240
   MetaNetX MNXR28691

108. isopentadecanoyl-glycerol-3-phosphate O-acyltransferase, EC 2.3.1.15
   Glycerol 3-phosphate + H+ + fa3coa,Iso-C15:0 CoA Isopentadecanoyl-CoA => 1-isopentadecanoyl-sn-glycerol 3-phosphate (13-methyl-tetradecanoyl, iso-C15) + CoA  (cytosol)
   Genes: SFJ1713_RS23535 or (SFJ1713_RS17680 and SFJ1713_RS06090)
   MetaNetX MNXR28665

109. isopentadecanoyl-1-acylglycerol-3-phosphate O-acyltransferase, EC 2.3.1.51
   1-isopentadecanoyl-sn-glycerol 3-phosphate (13-methyl-tetradecanoyl, iso-C15) + fa3coa,Iso-C15:0 CoA Isopentadecanoyl-CoA => CoA + H+ + 1,2-diisopentadecanoyl-sn-glycerol 3-phosphate (13-methyl-tetradecanoyl, iso-C15)  (cytosol)
   Genes: SFJ1713_RS17445
   MetaNetX MNXR28674

110. isopentadecanoyl-phosphatidate cytidylyltransferase, EC 2.7.7.41
   CTP + H+ + 1,2-diisopentadecanoyl-sn-glycerol 3-phosphate (13-methyl-tetradecanoyl, iso-C15) => CDP-1,2-diisopentadecanoylglycerol (13-methyl-tetradecanoyl, iso-C15) + Diphosphate  (cytosol)
   Genes: SFJ1713_RS00860 or SFJ1713_RS07600
   MetaNetX MNXR80504

111. isopentadecanoyl-CDPdiacylglycerolsn-glycerol-3-phosphate 3-phosphatidyltransferase, EC 2.7.8.5
   CDP-1,2-diisopentadecanoylglycerol (13-methyl-tetradecanoyl, iso-C15) + Glycerol 3-phosphate => CMP + H+ + Phosphatidylglycerophosphate (13-methyltetradecanoyl, iso-C15)  (cytosol)
   Genes: SFJ1713_RS11160
   MetaNetX MNXR28719

112. isopentadecanoyl-Phosphatidylglycerophosphate phosphohydrolase, EC 3.1.3.27
   H2O + Phosphatidylglycerophosphate (13-methyltetradecanoyl, iso-C15) => Phosphatidylglycerol (13-methyltetradecanoyl, iso-C15) + phosphate  (cytosol)
   Genes: SFJ1713_RS01970 or SFJ1713_RS07210
   MetaNetX MNXR28725

113. isopentadecanoyl-CDPdiacylglycerol-serine O-phosphatidyltransferase, EC 2.7.8.8
   CDP-1,2-diisopentadecanoylglycerol (13-methyl-tetradecanoyl, iso-C15) + L-serine => CMP + H+ + Phosphatidylserine (13-methyl-tetradecanoyl, iso-C15)  (cytosol)
   Genes: SFJ1713_RS15110
   MetaNetX MNXR28686

114. isopentadecanoyl-phosphatidylserine decarboxylase, EC 4.1.1.65
   H+ + Phosphatidylserine (13-methyl-tetradecanoyl, iso-C15) => CO2 + Phosphatidylethanolamine (13-methyl-tetradecanoyl, iso-C15)  (cytosol)
   Genes: SFJ1713_RS24240
   MetaNetX MNXR28692

115. isohexadecanoyl-glycerol-3-phosphate O-acyltransferase, EC 2.3.1.15
   Glycerol 3-phosphate + H+ + fa6coa,Iso-C16:0 CoA Isohexadecanoyl-CoA => 1-isohexadecanoyl-sn-glycerol 3-phosphate (14-methyl-pentadecanoyl, iso-C16) + CoA  (cytosol)
   Genes: SFJ1713_RS23535 or (SFJ1713_RS17680 and SFJ1713_RS06090)
   MetaNetX MNXR28667

116. isohexadecanoyl-1-acylglycerol-3-phosphate O-acyltransferase, EC 2.3.1.51
   1-isohexadecanoyl-sn-glycerol 3-phosphate (14-methyl-pentadecanoyl, iso-C16) + fa6coa,Iso-C16:0 CoA Isohexadecanoyl-CoA => CoA + H+ + 1,2-diisohexadecanoyl-sn-glycerol 3-phosphate (14-methyl-pentadecanoyl, iso-C16)  (cytosol)
   Genes: SFJ1713_RS17445
   MetaNetX MNXR28676

117. isohexadecanoyl-phosphatidate cytidylyltransferase, EC 2.7.7.41
   CTP + H+ + 1,2-diisohexadecanoyl-sn-glycerol 3-phosphate (14-methyl-pentadecanoyl, iso-C16) => CDP-1,2-diisohexadecanoylglycerol (14-methyl-pentadecanoyl, iso-C16) + Diphosphate  (cytosol)
   Genes: SFJ1713_RS07600 or SFJ1713_RS00860
   MetaNetX MNXR80506

118. isohexadecanoyl-CDPdiacylglycerolsn-glycerol-3-phosphate 3-phosphatidyltransferase, EC 2.7.8.5
   CDP-1,2-diisohexadecanoylglycerol (14-methyl-pentadecanoyl, iso-C16) + Glycerol 3-phosphate => CMP + H+ + Phosphatidylglycerophosphate (14-methylpentadecanoyl, iso-C16)  (cytosol)
   Genes: SFJ1713_RS11160
   MetaNetX MNXR28721

119. isohexadecanoyl-Phosphatidylglycerophosphate phosphohydrolase, EC 3.1.3.27
   H2O + Phosphatidylglycerophosphate (14-methylpentadecanoyl, iso-C16) => Phosphatidylglycerol (14-methylpentadecanoyl, iso-C16) + phosphate  (cytosol)
   Genes: SFJ1713_RS01970 or SFJ1713_RS07210
   MetaNetX MNXR28727

120. isohexadecanoyl-CDPdiacylglycerol-serine O-phosphatidyltransferase, EC 2.7.8.8
   CDP-1,2-diisohexadecanoylglycerol (14-methyl-pentadecanoyl, iso-C16) + L-serine => CMP + H+ + Phosphatidylserine (14-methyl-pentadecanoyl, iso-C16)  (cytosol)
   Genes: SFJ1713_RS15110
   MetaNetX MNXR28688

121. isohexadecanoyl-phosphatidylserine decarboxylase, EC 4.1.1.65
   H+ + Phosphatidylserine (14-methyl-pentadecanoyl, iso-C16) => CO2 + Phosphatidylethanolamine (14-methyl-pentadecanoyl, iso-C16)  (cytosol)
   Genes: SFJ1713_RS24240
   MetaNetX MNXR28694

122. isoheptadecanoyl-glycerol-3-phosphate O-acyltransferase, EC 2.3.1.15
   Glycerol 3-phosphate + fa11coa, Iso-C17:0 CoA Isoheptadecanoyl-CoA => 1-isoheptadecanoyl-sn-glycerol 3-phosphate (15-methyl-hexadecanoyl, iso-C17) + CoA  (cytosol)
   Genes: SFJ1713_RS23535 or (SFJ1713_RS06090 and SFJ1713_RS17680)
   MetaNetX MNXR28662

123. isoheptadecanoyl-1-acylglycerol-3-phosphate O-acyltransferase, EC 2.3.1.51
   1-isoheptadecanoyl-sn-glycerol 3-phosphate (15-methyl-hexadecanoyl, iso-C17) + fa11coa, Iso-C17:0 CoA Isoheptadecanoyl-CoA => CoA + 1,2-diisoheptadecanoyl-sn-glycerol 3-phosphate (15-methyl-hexadecanoyl, iso-C17)  (cytosol)
   Genes: SFJ1713_RS17445
   MetaNetX MNXR28672

124. isoheptadecanoyl-phosphatidate cytidylyltransferase, EC 2.7.7.41
   CTP + H+ + 1,2-diisoheptadecanoyl-sn-glycerol 3-phosphate (15-methyl-hexadecanoyl, iso-C17) => CDP-1,2-diisoheptadecanoylglycerol (15-methyl-hexadecanoyl, iso-C17) + Diphosphate  (cytosol)
   Genes: SFJ1713_RS00860 or SFJ1713_RS07600
   MetaNetX MNXR80501

125. isoheptadecanoyl-CDPdiacylglycerolsn-glycerol-3-phosphate 3-phosphatidyltransferase, EC 2.7.8.5
   CDP-1,2-diisoheptadecanoylglycerol (15-methyl-hexadecanoyl, iso-C17) + Glycerol 3-phosphate => CMP + H+ + Phosphatidylglycerophosphate (15-methyl-hexadecanoyl, iso-C17)  (cytosol)
   Genes: SFJ1713_RS11160
   MetaNetX MNXR28716

126. isoheptadecanoyl-Phosphatidylglycerophosphate phosphohydrolase, EC 3.1.3.27
   H2O + Phosphatidylglycerophosphate (15-methyl-hexadecanoyl, iso-C17) => Phosphatidylglycerol (15-methyl-hexadecanoyl, iso-C17) + phosphate  (cytosol)
   Genes: SFJ1713_RS01970 or SFJ1713_RS07210
   MetaNetX MNXR28722

127. isoheptadecanoyl-CDPdiacylglycerol-serine O-phosphatidyltransferase, EC 2.7.8.8
   CDP-1,2-diisoheptadecanoylglycerol (15-methyl-hexadecanoyl, iso-C17) + L-serine => CMP + H+ + Phosphatidylserine (15-methyl-hexadecanoyl, iso-C17)  (cytosol)
   Genes: SFJ1713_RS15110
   MetaNetX MNXR28683

128. isoheptadecanoyl-phosphatidylserine decarboxylase, EC 4.1.1.65
   H+ + Phosphatidylserine (15-methyl-hexadecanoyl, iso-C17) => CO2 + Phosphatidylethanolamine (15-methyl-hexadecanoyl, iso-C17)  (cytosol)
   Genes: SFJ1713_RS24240
   MetaNetX MNXR28689

129. Glycerol-3-Phosphate Dehydrogenase (NAD), EC 1.1.1.94
   Glycerol 3-phosphate + NAD+ <=> Dihydroxyacetone phosphate + H+ + NADH  (cytosol)
   Genes: SFJ1713_RS21570
   MetaNetX MNXR2438

130. Alkaline Phosphatase, EC 3.1.3.1
   Dihydroxyacetone phosphate + H2O => glycerone + phosphate  (cytosol)
   Genes: SFJ1713_RS01785
   MetaNetX MNXR662

131. glycerol-3-phosphate dehydrogenase (NADP), EC 1.1.1.94
   Glycerol 3-phosphate + NADP+ => Dihydroxyacetone phosphate + H+ + NADPH  (cytosol)
   Genes: SFJ1713_RS21570
   Rhea 11099; KEGG R00844; MetaNetX MNXR99877

132. glycerol-3-phosphate dehydrogenase (ubiquinone-8), EC 1.1.99.5
   Glycerol 3-phosphate + Ubiquinone-8 => Dihydroxyacetone phosphate + Ubiquinol-8  (cytosol)
   Genes: SFJ1713_RS22635 or (SFJ1713_RS13370 and SFJ1713_RS13365)
   MetaNetX MNXR69074

133. glycerol-3-phosphate dehydrogenase (menaquinone-8), EC 1.1.99.5
   Glycerol 3-phosphate + Menaquinone 8 => Dihydroxyacetone phosphate + Menaquinol 8  (cytosol)
   Genes: SFJ1713_RS22635 or (SFJ1713_RS13365 and SFJ1713_RS13370)
   MetaNetX MNXR26706

134. glycerol-3-phosphate dehydrogenase (demethylmenaquinone-8), EC 1.1.99.5
   2-Demethylmenaquinone 8 + Glycerol 3-phosphate => 2-Demethylmenaquinol 8 + Dihydroxyacetone phosphate  (cytosol)
   Genes: SFJ1713_RS22635 or (SFJ1713_RS13365 and SFJ1713_RS13370)
   MetaNetX MNXR69075

135. glycerol 3 phosphate dehydrogenase FAD irreversible
   FAD + Glycerol 3-phosphate => Dihydroxyacetone phosphate + FADH2  (cytosol)
   Genes: SFJ1713_RS13370 or SFJ1713_RS22635 or SFJ1713_RS13365

136. Phosphatidylserine syntase (n-C14:0), EC 2.7.8.8
   CDP-1,2-ditetradecanoylglycerol + L-serine => CMP + H+ + phosphatidylserine (ditetradecanoyl, n-C14:0)  (cytosol)
   Genes: SFJ1713_RS15110
   MetaNetX MNXR69813

137. Phosphatidylserine decarboxylase (n-C14:0), EC 4.1.1.65
   H+ + phosphatidylserine (ditetradecanoyl, n-C14:0) => CO2 + phosphatidylethanolamine (ditetradecanoyl, n-C14:0)  (cytosol)
   Genes: SFJ1713_RS24240
   MetaNetX MNXR69802

138. 6-carboxyhexanoate-CoA ligase, EC 6.2.1.14
   ATP + CoA + Pimelate => AMP + Pimeloyl-CoA + Diphosphate  (cytosol)
   MetaNetX MNXR1141

139. diacylglycerol kinase (n-C12:0), EC 2.7.1.107
   1,2-Diacyl-sn-glycerol (didodecanoyl, n-C12:0) + ATP => ADP + H+ + 1,2-didodecanoyl-sn-glycerol 3-phosphate  (cytosol)
   Genes: SFJ1713_RS23540
   MetaNetX MNXR94179

140. diacylglycerol kinase (n-C14:0), EC 2.7.1.107
   1,2-Diacyl-sn-glycerol (ditetradecanoyl, n-C14:0) + ATP => ADP + H+ + 1,2-ditetradecanoyl-sn-glycerol 3-phosphate  (cytosol)
   Genes: SFJ1713_RS23540
   MetaNetX MNXR94180

141. diacylglycerol kinase (n-C14:1), EC 2.7.1.107
   1,2-Diacyl-sn-glycerol (ditetradec-7-enoyl, n-C14:1) + ATP => ADP + H+ + 1,2-ditetradec-7-enoyl-sn-glycerol 3-phosphate  (cytosol)
   Genes: SFJ1713_RS23540
   MetaNetX MNXR94181

142. diacylglycerol kinase (n-C16:0), EC 2.7.1.107
   1,2-Diacyl-sn-glycerol (dihexadecanoyl, n-C16:0) + ATP => ADP + H+ + 1,2-dihexadecanoyl-sn-glycerol 3-phosphate  (cytosol)
   Genes: SFJ1713_RS23540
   MetaNetX MNXR82117

143. diacylglycerol kinase (n-C16:1), EC 2.7.1.107
   1,2-Diacyl-sn-glycerol (dihexadec-9-enoyl, n-C16:1) + ATP => ADP + H+ + 1,2-dihexadec-9-enoyl-sn-glycerol 3-phosphate  (cytosol)
   Genes: SFJ1713_RS23540
   MetaNetX MNXR94182

144. diacylglycerol kinase (n-C18:0), EC 2.7.1.107
   1,2-Diacyl-sn-glycerol (dioctadecanoyl, n-C18:0) + ATP => ADP + H+ + 1,2-dioctadecanoyl-sn-glycerol 3-phosphate  (cytosol)
   Genes: SFJ1713_RS23540
   MetaNetX MNXR94183

145. diacylglycerol kinase (n-C18:1), EC 2.7.1.107
   1,2-Diacyl-sn-glycerol (dioctadec-11-enoyl, n-C18:1) + ATP => ADP + H+ + 1,2-dioctadec-11-enoyl-sn-glycerol 3-phosphate  (cytosol)
   Genes: SFJ1713_RS23540
   MetaNetX MNXR94184

146. Glycerophosphodiester Phosphodiesterase (Glycerophosphocholine), EC 3.1.4.2, 3.1.4.46
   sn-Glycero-3-phosphocholine + H2O => Choline + Glycerol 3-phosphate + H+  (cytosol)
   Genes: SFJ1713_RS22535 or SFJ1713_RS13355
   Rhea 16064; KEGG R01030; MetaNetX MNXR100410

147. anteisoheptadecanoyl-Diacylglycerol kinase, EC 2.7.1.107
   1,2-Dianteisoheptadecanoyl-sn-glycerol + ATP => ADP + H+ + 1,2-dianteisoheptadecanoyl-sn-glycerol 3-phosphate (14-methyl-hexadecanoyl, anteiso-C17)  (cytosol)
   Genes: SFJ1713_RS23540
   MetaNetX MNXR28711

148. anteisopentadecanoyl-Diacylglycerol kinase, EC 2.7.1.107
   1,2-Dianteisopentadecanoyl-sn-glycerol + ATP => ADP + H+ + 1,2-dianteisopentadecanoyl-sn-glycerol 3-phosphate (12-methyl-tetradecanoyl, anteiso-C15)  (cytosol)
   Genes: SFJ1713_RS23540
   MetaNetX MNXR28714

149. isoheptadecanoyl-Diacylglycerol kinase, EC 2.7.1.107
   1,2-Diisoheptadecanoyl-sn-glycerol + ATP => ADP + H+ + 1,2-diisoheptadecanoyl-sn-glycerol 3-phosphate (15-methyl-hexadecanoyl, iso-C17)  (cytosol)
   Genes: SFJ1713_RS23540
   MetaNetX MNXR28710

150. isohexadecanoyl-Diacylglycerol kinase, EC 2.7.1.107
   1,2-Diisohexadecanoyl-sn-glycerol + ATP => ADP + H+ + 1,2-diisohexadecanoyl-sn-glycerol 3-phosphate (14-methyl-pentadecanoyl, iso-C16)  (cytosol)
   Genes: SFJ1713_RS23540
   MetaNetX MNXR28715

151. isopentadecanoyl-Diacylglycerol kinase, EC 2.7.1.107
   1,2-Diisopentadecanoyl-sn-glycerol + ATP => ADP + H+ + 1,2-diisopentadecanoyl-sn-glycerol 3-phosphate (13-methyl-tetradecanoyl, iso-C15)  (cytosol)
   Genes: SFJ1713_RS23540
   MetaNetX MNXR28713

152. isotetradecanoyl-Diacylglycerol kinase, EC 2.7.1.107
   1,2-Diisotetradecanoyl-sn-glycerol + ATP => ADP + H+ + 1,2-diisotetradecanoyl-sn-glycerol 3-phosphate (12-methyl-tridecanoyl, iso-C14)  (cytosol)
   Genes: SFJ1713_RS23540
   MetaNetX MNXR28712

153. Lysophospholipase L1 (2-acylglycerophosphoethanolamine, n-C12:0), EC 3.1.1.5
   1-Acyl-sn-glycero-3-phosphoethanolamine (n-C12:0) + H2O => laurate + sn-Glycero-3-phosphoethanolamine + H+  (cytosol)
   Genes: SFJ1713_RS20135
   MetaNetX MNXR94194

154. Glycerophosphodiester phosphodiesterase (Glycerophosphoethanolamine), EC 3.1.4.46
   sn-Glycero-3-phosphoethanolamine + H2O => Ethanolamine + Glycerol 3-phosphate + H+  (cytosol)
   Genes: SFJ1713_RS22535 or SFJ1713_RS13355
   MetaNetX MNXR2803

155. Lysophospholipase L1 (2-acylglycerophosphoethanolamine, n-C14:0), EC 3.1.1.5
   1-Acyl-sn-glycero-3-phosphoethanolamine (n-C14:0) + H2O => sn-Glycero-3-phosphoethanolamine + H+ + tetradecanoate (n-C14:0)  (cytosol)
   Genes: SFJ1713_RS20135
   MetaNetX MNXR3277

156. Lysophospholipase L1 (2-acylglycerophosphoethanolamine, n-C14:1), EC 3.1.1.5
   1-Acyl-sn-glycero-3-phosphoethanolamine (n-C14:1) + H2O => sn-Glycero-3-phosphoethanolamine + H+ + tetradecenoate (n-C14:1)  (cytosol)
   Genes: SFJ1713_RS20135
   MetaNetX MNXR94195

157. Lysophospholipase L1 (2-acylglycerophosphoethanolamine, n-C16:0), EC 3.1.1.5
   1-Acyl-sn-glycero-3-phosphoethanolamine (n-C16:0) + H2O => sn-Glycero-3-phosphoethanolamine + H+ + Hexadecanoate (n-C16:0)  (cytosol)
   Genes: SFJ1713_RS20135
   MetaNetX MNXR3279

158. Lysophospholipase L1 (2-acylglycerophosphoethanolamine, n-C16:1), EC 3.1.1.5
   1-Acyl-sn-glycero-3-phosphoethanolamine (n-C16:1) + H2O => sn-Glycero-3-phosphoethanolamine + H+ + Hexadecenoate (n-C16:1)  (cytosol)
   Genes: SFJ1713_RS20135
   MetaNetX MNXR94196

159. Lysophospholipase L1 (2-acylglycerophosphoethanolamine, n-C18:0), EC 3.1.1.5
   1-Acyl-sn-glycero-3-phosphoethanolamine (n-C18:0) + H2O => sn-Glycero-3-phosphoethanolamine + H+ + octadecanoate (n-C18:0)  (cytosol)
   Genes: SFJ1713_RS20135
   MetaNetX MNXR80382

160. Lysophospholipase L1 (2-acylglycerophosphoethanolamine, n-C18:1), EC 3.1.1.5
   1-Acyl-sn-glycero-3-phosphoethanolamine (n-C18:1) + H2O => sn-Glycero-3-phosphoethanolamine + H+ + octadecenoate (n-C18:1)  (cytosol)
   Genes: SFJ1713_RS20135
   MetaNetX MNXR80383

161. Lysophospholipase L1 (2-acylglycerophosphoglycerol, n-C12:0), EC 3.1.1.5
   1-Acyl-sn-glycero-3-phosphoglycerol (n-C12:0) + H2O => laurate + Glycerophosphoglycerol + H+  (cytosol)
   Genes: SFJ1713_RS20135
   MetaNetX MNXR94197

162. Glycerophosphodiester phosphodiesterase (Glycerophosphoglycerol), EC 3.1.4.46
   Glycerophosphoglycerol + H2O => Glycerol 3-phosphate + Glycerol + H+  (cytosol)
   Genes: SFJ1713_RS22535 or SFJ1713_RS13355
   MetaNetX MNXR69183

163. Lysophospholipase L1 (2-acylglycerophosphoglycerol, n-C14:0), EC 3.1.1.5
   1-Acyl-sn-glycero-3-phosphoglycerol (n-C14:0) + H2O => Glycerophosphoglycerol + H+ + tetradecanoate (n-C14:0)  (cytosol)
   Genes: SFJ1713_RS20135
   MetaNetX MNXR94198

164. Lysophospholipase L1 (2-acylglycerophosphoglycerol, n-C14:1), EC 3.1.1.5
   1-Acyl-sn-glycero-3-phosphoglycerol (n-C14:1) + H2O => Glycerophosphoglycerol + H+ + tetradecenoate (n-C14:1)  (cytosol)
   Genes: SFJ1713_RS20135
   MetaNetX MNXR94199

165. Lysophospholipase L1 (2-acylglycerophosphoglycerol, n-C16:0), EC 3.1.1.5
   1-Acyl-sn-glycero-3-phosphoglycerol (n-C16:0) + H2O => Glycerophosphoglycerol + H+ + Hexadecanoate (n-C16:0)  (cytosol)
   Genes: SFJ1713_RS20135
   MetaNetX MNXR94200

166. Lysophospholipase L1 (2-acylglycerophosphoglycerol, n-C16:1), EC 3.1.1.5
   1-Acyl-sn-glycero-3-phosphoglycerol (n-C16:1) + H2O => Glycerophosphoglycerol + H+ + Hexadecenoate (n-C16:1)  (cytosol)
   Genes: SFJ1713_RS20135
   MetaNetX MNXR94201

167. Lysophospholipase L1 (2-acylglycerophosphoglycerol, n-C18:0), EC 3.1.1.5
   1-Acyl-sn-glycero-3-phosphoglycerol (n-C18:0) + H2O => Glycerophosphoglycerol + H+ + octadecanoate (n-C18:0)  (cytosol)
   Genes: SFJ1713_RS20135
   MetaNetX MNXR94202

168. Lysophospholipase L1 (2-acylglycerophosphoglycerol, n-C18:1), EC 3.1.1.5
   1-Acyl-sn-glycero-3-phosphoglycerol (n-C18:1) + H2O => Glycerophosphoglycerol + H+ + octadecenoate (n-C18:1)  (cytosol)
   Genes: SFJ1713_RS20135
   MetaNetX MNXR69346

169. Lysophospholipase L2 (2-acylglycerophosphotidate, n-C12:0), EC 3.1.1.5
   2-dodecanoyl-sn-glycerol 3-phosphate + H2O => laurate + Glycerol 3-phosphate + 2 H+  (cytosol)
   Genes: SFJ1713_RS20135
   MetaNetX MNXR69347

170. Lysophospholipase L2 (2-acylglycerophosphotidate, n-C14:0), EC 3.1.1.5
   2-tetradecanoyl-sn-glycerol 3-phosphate + H2O => Glycerol 3-phosphate + 2 H+ + tetradecanoate (n-C14:0)  (cytosol)
   Genes: SFJ1713_RS20135
   MetaNetX MNXR69348

171. Lysophospholipase L2 (2-acylglycerophosphotidate, n-C14:1), EC 3.1.1.5
   2-tetradec-7-enoyl-sn-glycerol 3-phosphate + H2O => Glycerol 3-phosphate + 2 H+ + tetradecenoate (n-C14:1)  (cytosol)
   Genes: SFJ1713_RS20135
   MetaNetX MNXR69349

172. Lysophospholipase L2 (2-acylglycerophosphotidate, n-C16:0), EC 3.1.1.5
   2-hexadecanoyl-sn-glycerol 3-phosphate + H2O => Glycerol 3-phosphate + 2 H+ + Hexadecanoate (n-C16:0)  (cytosol)
   Genes: SFJ1713_RS20135
   MetaNetX MNXR83224

173. Lysophospholipase L2 (2-acylglycerophosphotidate, n-C16:1), EC 3.1.1.5
   2-hexadec-9-enoyl-sn-glycerol 3-phosphate + H2O => Glycerol 3-phosphate + 2 H+ + Hexadecenoate (n-C16:1)  (cytosol)
   Genes: SFJ1713_RS20135
   MetaNetX MNXR80385

174. Lysophospholipase L2 (2-acylglycerophosphotidate, n-C18:0), EC 3.1.1.5
   2-octadecanoyl-sn-glycerol 3-phosphate + H2O => Glycerol 3-phosphate + 2 H+ + octadecanoate (n-C18:0)  (cytosol)
   Genes: SFJ1713_RS20135
   MetaNetX MNXR83225

175. Lysophospholipase L2 (2-acylglycerophosphotidate, n-C18:1), EC 3.1.1.5
   2-octadec-11-enoyl-sn-glycerol 3-phosphate + H2O => Glycerol 3-phosphate + 2 H+ + octadecenoate (n-C18:1)  (cytosol)
   Genes: SFJ1713_RS20135
   MetaNetX MNXR69352

176. Lysophospholipase L2 (2-acylglycerophosphoethanolamine, n-C12:0), EC 3.1.1.5
   2-Acyl-sn-glycero-3-phosphoethanolamine (n-C12:0) + H2O => laurate + sn-Glycero-3-phosphoethanolamine + H+  (cytosol)
   Genes: SFJ1713_RS20135
   MetaNetX MNXR94217

177. Lysophospholipase L2 (2-acylglycerophosphoethanolamine, n-C14:0), EC 3.1.1.5
   2-Acyl-sn-glycero-3-phosphoethanolamine (n-C14:0) + H2O => sn-Glycero-3-phosphoethanolamine + H+ + tetradecanoate (n-C14:0)  (cytosol)
   Genes: SFJ1713_RS20135
   MetaNetX MNXR3312

178. Lysophospholipase L2 (2-acylglycerophosphoethanolamine, n-C14:1), EC 3.1.1.5
   2-Acyl-sn-glycero-3-phosphoethanolamine (n-C14:1) + H2O => sn-Glycero-3-phosphoethanolamine + H+ + tetradecenoate (n-C14:1)  (cytosol)
   Genes: SFJ1713_RS20135
   MetaNetX MNXR94218

179. Lysophospholipase L2 (2-acylglycerophosphoethanolamine, n-C16:0), EC 3.1.1.5
   2-Acyl-sn-glycero-3-phosphoethanolamine (n-C16:0) + H2O => sn-Glycero-3-phosphoethanolamine + H+ + Hexadecanoate (n-C16:0)  (cytosol)
   Genes: SFJ1713_RS20135
   MetaNetX MNXR69370

180. Lysophospholipase L2 (2-acylglycerophosphoethanolamine, n-C16:1), EC 3.1.1.5
   2-Acyl-sn-glycero-3-phosphoethanolamine (n-C16:1) + H2O => sn-Glycero-3-phosphoethanolamine + H+ + Hexadecenoate (n-C16:1)  (cytosol)
   Genes: SFJ1713_RS20135
   MetaNetX MNXR94219

181. Lysophospholipase L2 (2-acylglycerophosphoethanolamine, n-C18:0), EC 3.1.1.5
   2-Acyl-sn-glycero-3-phosphoethanolamine (n-C18:0) + H2O => sn-Glycero-3-phosphoethanolamine + H+ + octadecanoate (n-C18:0)  (cytosol)
   Genes: SFJ1713_RS20135
   MetaNetX MNXR69371

182. Lysophospholipase L2 (2-acylglycerophosphoethanolamine, n-C18:1), EC 3.1.1.5
   2-Acyl-sn-glycero-3-phosphoethanolamine (n-C18:1) + H2O => sn-Glycero-3-phosphoethanolamine + H+ + octadecenoate (n-C18:1)  (cytosol)
   Genes: SFJ1713_RS20135
   MetaNetX MNXR94220

183. Lysophospholipase L2 (2-acylglycerophosphoglycerol, n-C12:0), EC 3.1.1.5
   2-Acyl-sn-glycero-3-phosphoglycerol (n-C12:0) + H2O => laurate + Glycerophosphoglycerol + H+  (cytosol)
   Genes: SFJ1713_RS20135
   MetaNetX MNXR94221

184. Lysophospholipase L2 (2-acylglycerophosphoglycerol, n-C14:0), EC 3.1.1.5
   2-Acyl-sn-glycero-3-phosphoglycerol (n-C14:0) + H2O => Glycerophosphoglycerol + H+ + tetradecanoate (n-C14:0)  (cytosol)
   Genes: SFJ1713_RS20135
   MetaNetX MNXR94222

185. Lysophospholipase L2 (2-acylglycerophosphoglycerol, n-C14:1), EC 3.1.1.5
   2-Acyl-sn-glycero-3-phosphoglycerol (n-C14:1) + H2O => Glycerophosphoglycerol + H+ + tetradecenoate (n-C14:1)  (cytosol)
   Genes: SFJ1713_RS20135
   MetaNetX MNXR94223

186. Lysophospholipase L2 (2-acylglycerophosphoglycerol, n-C16:0), EC 3.1.1.5
   2-Acyl-sn-glycero-3-phosphoglycerol (n-C16:0) + H2O => Glycerophosphoglycerol + H+ + Hexadecanoate (n-C16:0)  (cytosol)
   Genes: SFJ1713_RS20135
   MetaNetX MNXR94224

187. Lysophospholipase L2 (2-acylglycerophosphoglycerol, n-C16:1), EC 3.1.1.5
   2-Acyl-sn-glycero-3-phosphoglycerol (n-C16:1) + H2O => Glycerophosphoglycerol + H+ + Hexadecenoate (n-C16:1)  (cytosol)
   Genes: SFJ1713_RS20135
   MetaNetX MNXR94225

188. Lysophospholipase L2 (2-acylglycerophosphoglycerol, n-C18:0), EC 3.1.1.5
   2-Acyl-sn-glycero-3-phosphoglycerol (n-C18:0) + H2O => Glycerophosphoglycerol + H+ + octadecanoate (n-C18:0)  (cytosol)
   Genes: SFJ1713_RS20135
   MetaNetX MNXR94226

189. Lysophospholipase L2 (2-acylglycerophosphoglycerol, n-C18:1), EC 3.1.1.5
   2-Acyl-sn-glycero-3-phosphoglycerol (n-C18:1) + H2O => Glycerophosphoglycerol + H+ + octadecenoate (n-C18:1)  (cytosol)
   Genes: SFJ1713_RS20135
   MetaNetX MNXR94227

Subsystem: Glycerophospholipid metabolism